One subsystem of SRR9206312.asm1 (Gibbons-Lab/2021_microbiome_course_data), a genome-scale metabolic model of an organism or community that the file does not name: 14 reactions and 8 genes.
The model file names no subsystems; reactions are grouped by the subsystem or pathway that their identifiers have in BiGG, VMH, KEGG or MetaCyc, so a group may be only a fragment of its pathway.

1. Ampicilin  transport out via proton antiport TtgABC system  cytoplasmexternal
   Ampicillin [cytosol] + H+ [periplasm] -> Ampicillin [extracellular space] + H+ [cytosol]
   Genes: k141_55_113 or (k141_23_23 and k141_23_24 and k141_92_79)

2. Ampicilin  transport out via proton antiport TtgABC system  periplasmexternal
   Ampicillin [periplasm] + H+ [periplasm] -> Ampicillin [extracellular space] + H+ [cytosol]
   Genes: k141_55_113 or (k141_23_23 and k141_23_24 and k141_92_79)

3. Chloramphenicol extrusion
   Chloramphenicol [cytosol] + H+ [periplasm] -> Chloramphenicol [extracellular space] + H+ [cytosol]
   Genes: k141_55_113 or (k141_23_23 and k141_23_24 and k141_92_79)

4. Formaldehyde extrusion pump
   Formaldehyde [cytosol] + H+ [periplasm] -> Formaldehyde [extracellular space] + H+ [cytosol]
   Genes: k141_30_214 and k141_30_215 and k141_30_216

5. Formaldehyde extrusion  pp
   Formaldehyde [cytosol] + H+ [periplasm] -> Formaldehyde [periplasm] + H+ [cytosol]
   Genes: k141_62_28

6. Indole transport out via proton antiport  cytosolexternal
   H+ [periplasm] + Indole [cytosol] -> H+ [cytosol] + Indole [extracellular space]
   Genes: k141_55_113 or (k141_23_23 and k141_23_24 and k141_92_79)

7. Indole transport out via proton antiport  periplasmexternal
   H+ [periplasm] + Indole [periplasm] -> H+ [cytosol] + Indole [extracellular space]
   Genes: k141_55_113 or (k141_23_23 and k141_23_24 and k141_92_79)

8. M xylene  transport out via proton antiport  cytosolexternal
   H+ [periplasm] + M-Xylene [cytosol] -> H+ [cytosol] + M-Xylene [extracellular space]
   Genes: k141_55_113 or (k141_23_23 and k141_23_24 and k141_92_79)

9. M xylene transport out via proton antiport  periplasmexternal
   H+ [periplasm] + M-Xylene [periplasm] -> H+ [cytosol] + M-Xylene [extracellular space]
   Genes: k141_55_113 or (k141_23_23 and k141_23_24 and k141_92_79)

10. P xylene  transport out via proton antiport  cytosolexternal
   H+ [periplasm] + P-methyltoluene [cytosol] -> H+ [cytosol] + P-methyltoluene [extracellular space]
   Genes: k141_55_113 or (k141_23_23 and k141_23_24 and k141_92_79)

11. P xylene transport out via proton antiport  periplasmexternal
   H+ [periplasm] + P-methyltoluene [periplasm] -> H+ [cytosol] + P-methyltoluene [extracellular space]
   Genes: k141_55_113 or (k141_23_23 and k141_23_24 and k141_92_79)

12. Toluene  transport out via proton antiport  cytosolexternal
   H+ [periplasm] + Toluene [cytosol] -> H+ [cytosol] + Toluene [extracellular space]
   Genes: k141_55_113 or (k141_23_23 and k141_23_24 and k141_92_79)

13. Toluene transport out via proton antiport  periplasmexternal
   H+ [periplasm] + Toluene [periplasm] -> H+ [cytosol] + Toluene [extracellular space]
   Genes: k141_55_113 or (k141_23_23 and k141_23_24 and k141_92_79)

14. Tetracycline transport via TtgABC  system
   H+ [periplasm] + Tetracycline [cytosol] -> H+ [cytosol] + Tetracycline [extracellular space]
   Genes: k141_55_113 or (k141_23_23 and k141_23_24 and k141_92_79)

Genes: k141_55_113, k141_23_23, k141_23_24, k141_92_79, k141_30_214, k141_30_215, k141_30_216, k141_62_28

Subsystem: Transport, solvent extrusion